Pathway: beta-Alanine metabolism - Pseudomonas sp. MT-1
KEGG pathway psmt00410
Organism: Pseudomonas sp. MT-1 (Prokaryotes > Bacteria > other Gammaproteobacteria > Pseudomonas)
The steps and any description are KEGG's general ones. This genome's genes are matched to them by orthology.
Class: Metabolism > Metabolism of other amino acids

[Reactions]
  Propanoyl-CoA <=> Propenoyl-CoA. Electron-transferring flavoprotein + Propanoyl-CoA <=> Reduced electron-transferring flavoprotein + Propenoyl-CoA (R04432, EC 1.3.8.1). Catalysed by butyryl-CoA dehydrogenase: MT1_2271.
  Propenoyl-CoA <=> 3-Hydroxypropionyl-CoA. 3-Hydroxypropionyl-CoA <=> Propenoyl-CoA + H2O (R03045, EC 4.2.1.17). Catalysed by 3-hydroxyacyl-CoA dehydrogenase / enoyl-CoA hydratase / 3-hydroxybutyryl-CoA epimerase / enoyl-CoA isomerase: MT1_2951.
  3-Oxopropanoate => Acetyl-CoA. 3-Oxopropanoate + CoA + NAD+ <=> Acetyl-CoA + CO2 + NADH + H+ (R00705, EC 1.2.1.18, 1.2.1.27). Catalysed by malonate-semialdehyde dehydrogenase (acetylating) / methylmalonate-semialdehyde dehydrogenase: MT1_2286, MT1_4342.
  3-Oxopropanoate => Acetyl-CoA. 3-Oxopropanoate + CoA + NADP+ <=> Acetyl-CoA + CO2 + NADPH + H+ (R00706, EC 1.2.1.18). Catalysed by malonate-semialdehyde dehydrogenase (acetylating) / methylmalonate-semialdehyde dehydrogenase: MT1_2286, MT1_4342.
  3-Oxopropanoate <=> beta-Alanine. L-Alanine + 3-Oxopropanoate <=> Pyruvate + beta-Alanine (R00907, EC 2.6.1.18). Catalysed by beta-alanine--pyruvate transaminase: MT1_0448.
  beta-Alanine => Pantothenate. ATP + (R)-Pantoate + beta-Alanine <=> AMP + Diphosphate + Pantothenate (R02473, EC 6.3.2.1). Catalysed by pantoate--beta-alanine ligase: MT1_3676.
  L-Aspartate => beta-Alanine. L-Aspartate <=> beta-Alanine + CO2 (R00489, EC 4.1.1.11). Catalysed by aspartate 1-decarboxylase: MT1_3677.
